AGORA2 Enterobacter sp MGH 8: Purine catabolism
Organism: Enterobacter sp MGH 8
10 reactions and 9 genes.

reaction | equation | compartment | EC | gene rule | PMID
5AIZCDC: 5aizc decarboxylase | 5-amino-1-(5-phospho-D-ribosyl)imidazole-4-carboxylate + H+ -> 5-amino-1-(5-phospho-D-ribosyl)imidazole + CO2 | cytosol | 4.1.1.21 | (L354_RS17805 and L354_RS17810) or L354_RS17810 or L354_RS17805 | -
ADA: Adenosine Deaminase | Adenosine + H2O + H+ -> Inosine + Ammonium | cytosol | 3.5.4.4 | L354_RS13905 | -
PUNP5: Purine-Nucleoside Phosphorylase (Inosine) | Inosine + phosphate <-> Hypoxanthine + alpha-D-Ribose 1-phosphate | cytosol | 2.4.2.1, 2.4.2.15 | L354_RS18590 or L354_RS19915 | -
PUNP6: Purine-Nucleoside Phosphorylase (Deoxyinosine) | Deoxyinosine + phosphate <-> 2-Deoxy-D-ribose 1-phosphate + Hypoxanthine | cytosol | 2.4.2.1, 2.4.2.4 | L354_RS19915 or L354_RS18590 | -
PUNP2: Purine-Nucleoside Phosphorylase (Deoxyadenosine) | 2-deoxyadenosine + phosphate <-> 2-Deoxy-D-ribose 1-phosphate + Adenine | cytosol | 2.4.2.1 | L354_RS18590 or L354_RS19915 | -
PUNP4: Purine-Nucleoside Phosphorylase (Deoxyguanosine) | Deoxyguanosine + phosphate <-> 2-Deoxy-D-ribose 1-phosphate + Guanine | cytosol | 2.4.2.1, 2.4.2.4 | L354_RS18590 or L354_RS19915 | -
PUNP3: Purine-Nucleoside Phosphorylase (Guanosine) | Guanosine + phosphate <-> Guanine + alpha-D-Ribose 1-phosphate | cytosol | 2.4.2.1, 2.4.2.15 | L354_RS18590 or L354_RS19915 | -
ADNUC: adenosine hydrolase | Adenosine + H2O -> Adenine + D-ribose | cytosol | 3.2.2.8 | L354_RS17080 | -
NTD11: 5-Nucleotidase (IMP) | H2O + IMP -> Inosine + phosphate | cytosol | 3.1.3.5, 3.1.3.99 | L354_RS17895 | -
XPPTr: Xanthine phosphoribosyltransferase, reversible | Diphosphate + Xanthosine 5-phosphate <-> 5-Phospho-alpha-D-ribose 1-diphosphate + Xanthine | cytosol | 2.4.2.22, 2.4.2.8 | L354_RS19315 or L354_RS18765 | -

Genes: L354_RS17805, L354_RS17810, L354_RS13905, L354_RS17080, L354_RS17895, L354_RS18590, L354_RS19915, L354_RS19315, L354_RS18765